One subsystem of AGORA2 Enterococcus faecalis DS5, a genome-scale metabolic model of Enterococcus faecalis DS5, version 2.01: 22 reactions and 18 genes.

- 2 ATP + L-glutamine + H2O + Bicarbonate -> 2 ADP + Carbamoyl phosphate + L-glutamate + 2 H+ + phosphate in the cytosol. Carbamoyl-Phosphate Synthase (Glutamine-Hydrolysing) (EC 6.3.5.5), encoded by 565643.5.2256_1.peg or 565643.5.2257_4.peg.
- L-aspartate + Carbamoyl phosphate -> N-Carbamoyl-L-aspartate + H+ + phosphate in the cytosol. aspartate carbamoyltransferase (EC 2.1.3.2), encoded by 565643.5.2259_5.peg.
- (S)-dihydroorotate + H2O <-> N-Carbamoyl-L-aspartate + H+ in the cytosol. Dihydroorotase (EC 3.5.2.3), encoded by 565643.5.2258_6.peg.
- ATP + L-glutamine + H2O + UTP -> ADP + CTP + L-glutamate + 2 H+ + phosphate in the cytosol. CTP Synthase (Glutamine) (EC 6.3.4.2), encoded by 565643.5.2513_19.peg.
- (S)-dihydroorotate + Fumarate -> Orotate + Succinate in the cytosol. Fumarate dependent DHORD (EC 1.3.98.1), encoded by 565643.5.1344_8.peg or 565643.5.952_9.peg.
- Orotate + 5-Phospho-alpha-D-ribose 1-diphosphate -> Orotidine 5-phosphate + Diphosphate in the cytosol. Orotidine-5-phosphate pyrophosphate phosphoribosyltransferase (EC 2.4.2.10), encoded by 565643.5.2252_13.peg.
- H+ + Orotidine 5-phosphate -> CO2 + UMP in the cytosol. Orotidine-5-Phosphate Decarboxylase (EC 4.1.1.23), encoded by 565643.5.2253_14.peg.
- ATP + Uridine -> ADP + H+ + UMP in the cytosol. Uridine Kinase (ATP:Uridine) (EC 2.7.1.213, 2.7.1.48), encoded by EFEG_RS10945 or WP_002355702.1.
- Cytidine + dCTP -> CMP + dCDP + H+ in the cytosol. cytidine kinase (dCTP:Cytidine) (EC 2.7.1.48), encoded by EFEG_RS10945.
- Cytidine + dUTP -> CMP + dUDP + H+ in the cytosol. cytidine kinase (dUTP:Cytidine) (EC 2.7.1.48), encoded by EFEG_RS10945.
- Cytidine + dATP -> CMP + dADP + H+ in the cytosol. cytidine kinase (dATP:Cytidine) (EC 2.7.1.48), encoded by EFEG_RS10945.
- Cytidine + dGTP -> CMP + dGDP + H+ in the cytosol. cytidine kinase (dGTP:Cytidine) (EC 2.7.1.48), encoded by EFEG_RS10945.
- Cytidine + dTTP -> CMP + dTDP + H+ in the cytosol. cytidine kinase (dTTP:Cytidine) (EC 2.7.1.48), encoded by EFEG_RS10945.
- GTP + Uridine -> GDP + H+ + UMP in the cytosol. uridine kinase (GTP:Uridine) (EC 2.7.1.48), encoded by EFEG_RS10945 or WP_002355702.1.
- ITP(3-) + Uridine -> H+ + IDP(3-) + UMP in the cytosol. uridine kinase (ITP:Uridine) (EC 2.7.1.48), encoded by EFEG_RS10945 or WP_002355702.1.
- Uridine + UTP -> H+ + UDP + UMP in the cytosol. uridine kinase (UTP:Uridine) (EC 2.7.1.48), encoded by EFEG_RS10945.
- dCTP + Uridine -> dCDP + H+ + UMP in the cytosol. uridine kinase (dCTP:Uridine) (EC 2.7.1.48), encoded by EFEG_RS10945.
- dUTP + Uridine -> dUDP + H+ + UMP in the cytosol. uridine kinase (dUTP:Uridine) (EC 2.7.1.48), encoded by EFEG_RS10945.
- dATP + Uridine -> dADP + H+ + UMP in the cytosol. uridine kinase (dATP:Uridine) (EC 2.7.1.48), encoded by EFEG_RS10945.
- dGTP + Uridine -> dGDP + H+ + UMP in the cytosol. uridine kinase (dGTP:Uridine) (EC 2.7.1.48), encoded by EFEG_RS10945.
- dTTP + Uridine -> dTDP + H+ + UMP in the cytosol. uridine kinase (dTTP:Uridine) (EC 2.7.1.48), encoded by EFEG_RS10945.
- alpha-D-Ribose 5-phosphate + uracil <-> H2O + Pseudouridine 5-phosphate in the cytosol. yUMP synthetase (EC 4.2.1.70), encoded by (EFEG_RS18310 and (EFEG_RS08560 or EFEG_RS15900)) or (unknown gene and (EFEG_RS19225 or WP_002357624.1) and unknown gene and EFEG_RS20080 and unknown gene and EFEG_RS11695).

Genes: 565643.5.2259_5.peg, 565643.5.2256_1.peg, 565643.5.2257_4.peg, 565643.5.2513_19.peg, 565643.5.1344_8.peg, 565643.5.952_9.peg, 565643.5.2258_6.peg, 565643.5.2253_14.peg, 565643.5.2252_13.peg, EFEG_RS10945, WP_002355702.1, EFEG_RS18310, EFEG_RS08560, EFEG_RS15900, EFEG_RS19225, WP_002357624.1, EFEG_RS20080, EFEG_RS11695

Subsystem: Pyrimidine synthesis